Transport, Inner Membrane in an organism or community that the file does not name (part 1 of 2)
Subsystem of SRR9206170.asm1 (Gibbons-Lab/2021_microbiome_course_data), a genome-scale metabolic model of an organism or community that the file does not name. It holds 191 reactions and 65 genes.
The model file names no subsystems; reactions are grouped by the subsystem or pathway that their identifiers have in BiGG, VMH, KEGG or MetaCyc, so a group may be only a fragment of its pathway.

reaction | equation | compartment | EC | gene rule | PMID
1,2 diacylglycerol transport via flipping (periplasm to cytoplasm, n-C14:0) | 1,2-Diacyl-sn-glycerol (ditetradecanoyl, n-C14:0) [periplasm] -> 1,2-Diacyl-sn-glycerol (ditetradecanoyl, n-C14:0) [cytosol] | several | - | - | -
1,2 diacylglycerol transport via flipping (periplasm to cytoplasm, n-C16:0) | 1,2-Diacyl-sn-glycerol (dihexadecanoyl, n-C16:0) [periplasm] -> 1,2-Diacyl-sn-glycerol (dihexadecanoyl, n-C16:0) [cytosol] | several | - | - | -
1,2 diacylglycerol transport via flipping (periplasm to cytoplasm, n-C18:0) | 1,2-Diacyl-sn-glycerol (dioctadecanoyl, n-C18:0) [periplasm] -> 1,2-Diacyl-sn-glycerol (dioctadecanoyl, n-C18:0) [cytosol] | several | - | - | -
1,2 diacylglycerol transport via flipping (periplasm to cytoplasm, n-C18:1) | 1,2-Diacyl-sn-glycerol (dioctadec-11-enoyl, n-C18:1) [periplasm] -> 1,2-Diacyl-sn-glycerol (dioctadec-11-enoyl, n-C18:1) [cytosol] | several | - | - | -
(R)-Propane-1,2-diol facilitated transport (periplasm) | (R)-Propane-1,2-diol [periplasm] <-> (R)-Propane-1,2-diol [cytosol] | several | - | k141_24_2 | -
(S)-Propane-1,2-diol facilitated transport (periplasm) | (S)-Propane-1,2-diol [periplasm] <-> (S)-Propane-1,2-diol [cytosol] | several | - | k141_24_2 | -
1,4-alpha-D-glucan transport via ABC system (periplasm) | 1,4-alpha-D-glucan [periplasm] + ATP [cytosol] + H2O [cytosol] -> 1,4-alpha-D-glucan [cytosol] + ADP [cytosol] + H+ [cytosol] + Phosphate [cytosol] | several | - | - | -
2 5 diketo D gluconate transport via proton symport  reversible  periplasm | 2,5-diketo-D-gluconate [periplasm] + H+ [periplasm] -> 2,5-diketo-D-gluconate [cytosol] + H+ [cytosol] | several | - | - | -
2-Acyl-sn-glycero-3-phosphatidate (n-C12:0) transporter via facilitated diffusion (periplasm) | 2-dodecanoyl-sn-glycerol 3-phosphate [periplasm] -> 2-dodecanoyl-sn-glycerol 3-phosphate [cytosol] | several | - | - | -
2-Acyl-sn-glycero-3-phosphatidate (n-C14:1) transporter via facilitated diffusion (periplasm) | 2-tetradec-7-enoyl-sn-glycerol 3-phosphate [periplasm] -> 2-tetradec-7-enoyl-sn-glycerol 3-phosphate [cytosol] | several | - | - | -
2-Acyl-sn-glycero-3-phosphatidate (n-C16:1) transporter via facilitated diffusion (periplasm) | 2-hexadec-9-enoyl-sn-glycerol 3-phosphate [periplasm] -> 2-hexadec-9-enoyl-sn-glycerol 3-phosphate [cytosol] | several | - | - | -
2-Acyl-sn-glycero-3-phosphoethanolamine (n-C12:0) transporter via facilitated diffusion (periplasm) | 2-Acyl-sn-glycero-3-phosphoethanolamine (n-C12:0) [periplasm] -> 2-Acyl-sn-glycero-3-phosphoethanolamine (n-C12:0) [cytosol] | several | - | - | -
2-Acyl-sn-glycero-3-phosphoethanolamine (n-C14:0) transporter via facilitated diffusion (periplasm) | 2-Acyl-sn-glycero-3-phosphoethanolamine (n-C14:0) [periplasm] -> 2-Acyl-sn-glycero-3-phosphoethanolamine (n-C14:0) [cytosol] | several | - | - | -
2-Acyl-sn-glycero-3-phosphoethanolamine (n-C14:1) transporter via facilitated diffusion (periplasm) | 2-Acyl-sn-glycero-3-phosphoethanolamine (n-C14:1) [periplasm] -> 2-Acyl-sn-glycero-3-phosphoethanolamine (n-C14:1) [cytosol] | several | - | - | -
2-Acyl-sn-glycero-3-phosphoethanolamine (n-C16:0) transporter via facilitated diffusion (periplasm) | 2-Acyl-sn-glycero-3-phosphoethanolamine (n-C16:0) [periplasm] -> 2-Acyl-sn-glycero-3-phosphoethanolamine (n-C16:0) [cytosol] | several | - | k141_367_35 | -
2-Acyl-sn-glycero-3-phosphoethanolamine (n-C16:1) transporter via facilitated diffusion (periplasm) | 2-Acyl-sn-glycero-3-phosphoethanolamine (n-C16:1) [periplasm] -> 2-Acyl-sn-glycero-3-phosphoethanolamine (n-C16:1) [cytosol] | several | - | k141_367_35 | -
2-Acyl-sn-glycero-3-phosphoethanolamine (n-C18:0) transporter via facilitated diffusion (periplasm) | 2-Acyl-sn-glycero-3-phosphoethanolamine (n-C18:0) [periplasm] -> 2-Acyl-sn-glycero-3-phosphoethanolamine (n-C18:0) [cytosol] | several | - | k141_367_35 | -
2-Acyl-sn-glycero-3-phosphoethanolamine (n-C18:1) transporter via facilitated diffusion (periplasm) | 2-Acyl-sn-glycero-3-phosphoethanolamine (n-C18:1) [periplasm] -> 2-Acyl-sn-glycero-3-phosphoethanolamine (n-C18:1) [cytosol] | several | - | k141_367_35 | -
2-Acyl-sn-glycero-3-phosphoglycerol (n-C12:0) transporter via facilitated diffusion (periplasm) | 2-Acyl-sn-glycero-3-phosphoglycerol (n-C12:0) [periplasm] -> 2-Acyl-sn-glycero-3-phosphoglycerol (n-C12:0) [cytosol] | several | - | - | -
2-Acyl-sn-glycero-3-phosphoglycerol (n-C14:0) transporter via facilitated diffusion (periplasm) | 2-Acyl-sn-glycero-3-phosphoglycerol (n-C14:0) [periplasm] -> 2-Acyl-sn-glycero-3-phosphoglycerol (n-C14:0) [cytosol] | several | - | - | -
2-Acyl-sn-glycero-3-phosphoglycerol (n-C14:1) transporter via facilitated diffusion (periplasm) | 2-Acyl-sn-glycero-3-phosphoglycerol (n-C14:1) [periplasm] -> 2-Acyl-sn-glycero-3-phosphoglycerol (n-C14:1) [cytosol] | several | - | - | -
2-Acyl-sn-glycero-3-phosphoglycerol (n-C16:0) transporter via facilitated diffusion (periplasm) | 2-Acyl-sn-glycero-3-phosphoglycerol (n-C16:0) [periplasm] -> 2-Acyl-sn-glycero-3-phosphoglycerol (n-C16:0) [cytosol] | several | - | k141_367_35 | -
2-Acyl-sn-glycero-3-phosphoglycerol (n-C16:1) transporter via facilitated diffusion (periplasm) | 2-Acyl-sn-glycero-3-phosphoglycerol (n-C16:1) [periplasm] -> 2-Acyl-sn-glycero-3-phosphoglycerol (n-C16:1) [cytosol] | several | - | k141_367_35 | -
2-Acyl-sn-glycero-3-phosphoglycerol (n-C18:0) transporter via facilitated diffusion (periplasm) | 2-Acyl-sn-glycero-3-phosphoglycerol (n-C18:0) [periplasm] -> 2-Acyl-sn-glycero-3-phosphoglycerol (n-C18:0) [cytosol] | several | - | k141_367_35 | -
2-Acyl-sn-glycero-3-phosphoglycerol (n-C18:1) transporter via facilitated diffusion (periplasm) | 2-Acyl-sn-glycero-3-phosphoglycerol (n-C18:1) [periplasm] -> 2-Acyl-sn-glycero-3-phosphoglycerol (n-C18:1) [cytosol] | several | - | k141_367_35 | -
D Glycerate 2 phosphate phosphate antiporter periplasm | D-Glycerate 2-phosphate [periplasm] + Phosphate [cytosol] -> D-Glycerate 2-phosphate [cytosol] + Phosphate [periplasm] | several | - | k141_312_38 | -
3 Phospho D glycerate phosphate antiporter periplasm | 3-Phospho-D-glycerate [periplasm] + Phosphate [cytosol] -> 3-Phospho-D-glycerate [cytosol] + Phosphate [periplasm] | several | - | k141_312_38 | -
4 Oxopentanoate transport via Na symport | 4 Oxopentanoate [periplasm] + Sodium [periplasm] -> 4 Oxopentanoate [cytosol] + Sodium [cytosol] | several | - | - | -
Adenosine transport in via proton symport (periplasm) | Adenosine [periplasm] + H+ [periplasm] -> Adenosine [cytosol] + H+ [cytosol] | several | - | k141_274_17 | -
D-alanyl-D-alanine (DalaDala) transport via ABC system (periplasm) | D-Alanyl-D-alanine [periplasm] + ATP [cytosol] + H2O [cytosol] -> ADP [cytosol] + D-Alanyl-D-alanine [cytosol] + H+ [cytosol] + Phosphate [cytosol] | several | - | k141_140_5 | -
L-alanine transport via ABC system (periplasm) | L-Alanine [periplasm] + ATP [cytosol] + H2O [cytosol] -> ADP [cytosol] + L-Alanine [cytosol] + H+ [cytosol] + Phosphate [cytosol] | several | - | k141_423_63 or (k141_373_6 and k141_423_63) or (k141_423_63 and k141_448_56) | -
L-alanine transport in via sodium symport (periplasm) | L-Alanine [periplasm] + Sodium [periplasm] -> L-Alanine [cytosol] + Sodium [cytosol] | several | - | k141_492_74 | -
Ampicilin transport  periplasm | Ampicillin [periplasm] -> Ampicillin [cytosol] | several | - | - | -
Arginine/agmatine antiport (periplasm) | Agmatine [cytosol] + L-Arginine [periplasm] <-> Agmatine [periplasm] + L-Arginine [cytosol] | several | - | - | -
L-arginine transport via ABC system (periplasm) | L-Arginine [periplasm] + ATP [cytosol] + H2O [cytosol] -> ADP [cytosol] + L-Arginine [cytosol] + H+ [cytosol] + Phosphate [cytosol] | several | 3.6.3.21 | k141_439_14 | -
L-aspartate transport via ABC system (periplasm) | L-Aspartate [periplasm] + ATP [cytosol] + H2O [cytosol] -> ADP [cytosol] + L-Aspartate [cytosol] + H+ [cytosol] + Phosphate [cytosol] | several | 3.6.3.21 | k141_184_2 or k141_323_37 or k141_439_14 or k141_664_6 | -
L-aspartate uptake via facillitated diffusion | L-Aspartate [periplasm] <-> L-Aspartate [cytosol] | several | - | k141_264_3 | -
Bicarbonate transport via ABC system (periplasm) | ATP [cytosol] + H2O [cytosol] + Bicarbonate [periplasm] -> ADP [cytosol] + H+ [cytosol] + Bicarbonate [cytosol] + Phosphate [cytosol] | several | - | k141_734_1 | -
Calcium transport via ABC system (periplasm) | ATP [cytosol] + Calcium [periplasm] + H2O [cytosol] -> ADP [cytosol] + Calcium [cytosol] + H+ [cytosol] + Phosphate [cytosol] | several | 3.6.3.8 | k141_227_9 | -
Cadmium (Cd+2) transport out via proton antiport (periplasm) | Cadmium [cytosol] + H+ [periplasm] + Potassium [periplasm] -> Cadmium [periplasm] + H+ [cytosol] + Potassium [cytosol] | several | - | k141_261_25 or k141_68_27 or (k141_261_25 and k141_449_2) or (k141_449_2 and k141_68_27) | -
L-Cysteinylglycine (Cys-Gly) transport via ABC system (periplasm) | ATP [cytosol] + Cys Gly [periplasm] + H2O [cytosol] -> ADP [cytosol] + Cys Gly [cytosol] + H+ [cytosol] + Phosphate [cytosol] | several | - | k141_140_5 | -
Choline transport via ABC system (periplasm) | ATP [cytosol] + Choline [periplasm] + H2O [cytosol] -> ADP [cytosol] + Choline [cytosol] + H+ [cytosol] + Phosphate [cytosol] | several | - | k141_323_37 or k141_412_17 | -
Chloramphenicol transport via diffusion  periplasm to cytosol | Chloramphenicol [periplasm] -> Chloramphenicol [cytosol] | several | - | - | -
CO2 transporter via diffusion (periplasm) | CO2 [periplasm] <-> CO2 [cytosol] | several | - | none (spontaneous) | -
Cobalt transport out via proton antiporter (periplasm) | Co2+ [cytosol] + H+ [periplasm] + Potassium [periplasm] -> Co2+ [periplasm] + H+ [cytosol] + Potassium [cytosol] | several | - | k141_261_25 or k141_68_27 or (k141_261_25 and k141_449_2) or (k141_449_2 and k141_68_27) | -
L-carnitine transport via ABC system (periplasm) | ATP [cytosol] + L-Carnitine [periplasm] + H2O [cytosol] -> ADP [cytosol] + L-Carnitine [cytosol] + H+ [cytosol] + Phosphate [cytosol] | several | - | k141_412_17 or k141_68_44 | -
Copper transport via ABC system (periplasm) | ATP [cytosol] + Copper [periplasm] + H2O [cytosol] -> ADP [cytosol] + Copper [cytosol] + H+ [cytosol] + Phosphate [cytosol] | several | 3.6.3.4 | k141_332_2 or (k141_448_19 and k141_448_79) | -
Cytidine transport in via proton symport (periplasm) | Cytidine [periplasm] + H+ [periplasm] -> Cytidine [cytosol] + H+ [cytosol] | several | - | k141_274_17 | -
Deoxyadenosine transport in via proton symport (periplasm) | Deoxyadenosine [periplasm] + H+ [periplasm] -> Deoxyadenosine [cytosol] + H+ [cytosol] | several | - | k141_274_17 | -
D-alanine transport via ABC peptide transporter | D-Alanine [periplasm] + ATP [cytosol] + H2O [cytosol] -> ADP [cytosol] + D-Alanine [cytosol] + H+ [cytosol] + Phosphate [cytosol] | several | - | k141_312_46 and k141_423_63 | -
Deoxycytidine transport in via proton symport (periplasm) | Deoxycytidine [periplasm] + H+ [periplasm] -> Deoxycytidine [cytosol] + H+ [cytosol] | several | - | k141_274_17 | -
Deoxyguanosine transport in via proton symport (periplasm) | Deoxyguanosine [periplasm] + H+ [periplasm] -> Deoxyguanosine [cytosol] + H+ [cytosol] | several | - | k141_274_17 | -
Deoxyinosine transport in via proton symport (periplasm) | Deoxyinosine [periplasm] + H+ [periplasm] -> Deoxyinosine [cytosol] + H+ [cytosol] | several | - | k141_274_17 | -
Deoxyuridine transport in via proton symport (periplasm) | Deoxyuridine [periplasm] + H+ [periplasm] -> Deoxyuridine [cytosol] + H+ [cytosol] | several | - | k141_274_17 | -
Fructose-6-phosphate transport via phosphate antiport (periplasm) | D-Fructose 6-phosphate [periplasm] + 2 Phosphate [cytosol] -> D-Fructose 6-phosphate [cytosol] + 2 Phosphate [periplasm] | several | - | k141_312_38 | -
Fatty-acid--CoA ligase (pentanoate / valerate transport via vectoral Co-A coupling) | ATP [cytosol] + CoA [cytosol] + H+ [periplasm] + Pentanoate [periplasm] -> AMP [cytosol] + H+ [cytosol] + Diphosphate [cytosol] + Pentanoyl-CoA [cytosol] | several | - | k141_227_50 or k141_356_5 | -
Formaldehyde transport via diffusion (periplasm) | Formaldehyde [periplasm] <-> Formaldehyde [cytosol] | several | - | none (spontaneous) | -
Iron (III) transport via ABC system (GTP) (periplasm) | Iron (Fe3+) [periplasm] + GTP [cytosol] + H2O [cytosol] -> Iron (Fe3+) [cytosol] + GDP [cytosol] + H+ [cytosol] + Phosphate [cytosol] | several | - | k141_2_2 | -
Enterochelin transport2 via ABC system periplasm | ATP [cytosol] + Enterochelin [cytosol] + H2O [cytosol] -> ADP [cytosol] + Enterochelin [periplasm] + H+ [cytosol] + Phosphate [cytosol] | several | - | k141_55_8 | -
Fumarate transport via diffusion in (periplasm) | Fumarate [periplasm] <-> Fumarate [cytosol] | several | - | k141_264_3 | -
Glucose-6-phosphate transport via phosphate antiport (periplasm) | D-Glucose 6-phosphate [periplasm] + 2 Phosphate [cytosol] -> D-Glucose 6-phosphate [cytosol] + 2 Phosphate [periplasm] | several | - | k141_312_38 | -
D-galactose transport in via proton symport (periplasm) | D-Galactose [periplasm] + H+ [periplasm] -> D-Galactose [cytosol] + H+ [cytosol] | several | - | k141_492_46 | -
D-Glucosamine 6-phosphate transport via phosphate antiport (periplasm) | D-Glucosamine 6-phosphate [periplasm] + 2 Phosphate [cytosol] -> D-Glucosamine 6-phosphate [cytosol] + 2 Phosphate [periplasm] | several | - | k141_312_38 | -
D-glucuronate transport via proton symport, reversible (periplasm) | D-Glucuronate [periplasm] + H+ [periplasm] -> D-Glucuronate [cytosol] + H+ [cytosol] | several | - | k141_367_17 | -
D-glucose transport in via proton symport (periplasm) | D-Glucose [periplasm] + H+ [periplasm] -> D-Glucose [cytosol] + H+ [cytosol] | several | - | k141_492_46 | -
L-glutamine transport via ABC system (periplasm) | ATP [cytosol] + L-Glutamine [periplasm] + H2O [cytosol] -> ADP [cytosol] + L-Glutamine [cytosol] + H+ [cytosol] + Phosphate [cytosol] | several | 3.6.3.21 | k141_323_37 or k141_439_14 | -
L-glutamate transport via ABC system (periplasm) | ATP [cytosol] + L-Glutamate [periplasm] + H2O [cytosol] -> ADP [cytosol] + L-Glutamate [cytosol] + H+ [cytosol] + Phosphate [cytosol] | several | 3.6.3.21 | k141_184_2 or k141_323_37 or k141_439_14 or k141_664_6 | -
Glyceraldehyde facilitated diffusion (periplasm) | D-Glyceraldehyde [periplasm] <-> D-Glyceraldehyde [cytosol] | several | - | k141_24_2 or k141_773_2 | -
Glycerol-3-phosphate : phosphate antiporter (periplasm) | Glycerol 3-phosphate [periplasm] + Phosphate [cytosol] -> Glycerol 3-phosphate [cytosol] + Phosphate [periplasm] | several | - | k141_312_38 | -
Glycerol transport via channel (periplasm) | Glycerol [cytosol] <-> Glycerol [periplasm] | several | - | k141_24_2 or k141_773_2 (can also be spontaneous) | -
Guanosine transport in via proton symport (periplasm) | Guanosine [periplasm] + H+ [periplasm] -> Guanosine [cytosol] + H+ [cytosol] | several | - | k141_274_17 | -
Glutathione export via ABC system (cytoplasm to periplasm) | ATP [cytosol] + Reduced glutathione [cytosol] + H2O [cytosol] -> ADP [cytosol] + Reduced glutathione [periplasm] + H+ [cytosol] + Phosphate [cytosol] | several | - | k141_332_17 or k141_55_8 or (k141_332_15 and k141_332_17) | -
H2O transport via diffusion (periplasm) | H2O [periplasm] <-> H2O [cytosol] | several | - | k141_24_2 or k141_773_2 (can also be spontaneous) | -
Hydrogen transport diffusion (periplasm) | Hydrogen [periplasm] <-> Hydrogen [cytosol] | several | - | none (spontaneous) | -
Mercury  Hg2  transport via diffusion  periplasm to cytoplasm | Mercury charged 2 [periplasm] -> Mercury charged 2 [cytosol] | several | - | - | -
L-histidine transport via ABC system (periplasm) | ATP [cytosol] + H2O [cytosol] + L-Histidine [periplasm] -> ADP [cytosol] + H+ [cytosol] + L-Histidine [cytosol] + Phosphate [cytosol] | several | 3.6.3.21 | k141_423_63 or k141_439_14 | -
H+/K+ gastric/non-gastric P-ATPase and ABC ATPase (periplasm) | ATP [cytosol] + H2O [cytosol] + Potassium [periplasm] -> ADP [cytosol] + H+ [periplasm] + Potassium [cytosol] + Phosphate [cytosol] | several | 3.6.3.10, 3.6.3.12 | k141_492_38 and k141_492_39 and k141_492_40 | -
L-isoleucine transport via ABC system (periplasm) | ATP [cytosol] + H2O [cytosol] + L-Isoleucine [periplasm] -> ADP [cytosol] + H+ [cytosol] + L-Isoleucine [cytosol] + Phosphate [cytosol] | several | - | k141_423_63 or k141_439_14 or k141_734_1 or (k141_312_46 and k141_423_63) or (k141_373_5 and k141_448_56) or (k141_373_6 and k141_423_63) or (k141_423_63 and k141_448_56) | -
Indole transport via proton symport, irreversible (periplasm) | H+ [periplasm] + Indole [periplasm] -> H+ [cytosol] + Indole [cytosol] | several | - | k141_2_5 or k141_52_25 or (k141_2_5 and k141_493_2) or (k141_2_5 and k141_68_27) or (k141_52_25 and k141_68_27) | -
Inosine transport in via proton symport (periplasm) | H+ [periplasm] + Inosine [periplasm] -> H+ [cytosol] + Inosine [cytosol] | several | - | k141_274_17 | -
Lactose transport via proton aniport (periplasm) | H+ [periplasm] + Lactose [cytosol] -> H+ [cytosol] + Lactose [periplasm] | several | - | k141_439_6 | -
L-leucine transport via ABC system (periplasm) | ATP [cytosol] + H2O [cytosol] + L-Leucine [periplasm] -> ADP [cytosol] + H+ [cytosol] + L-Leucine [cytosol] + Phosphate [cytosol] | several | - | k141_423_63 or k141_439_14 or k141_734_1 or (k141_312_46 and k141_423_63) or (k141_373_5 and k141_448_56) or (k141_373_6 and k141_423_63) or (k141_423_63 and k141_448_56) | -
L-lysine transport via ABC system (periplasm) | ATP [cytosol] + H2O [cytosol] + L-Lysine [periplasm] -> ADP [cytosol] + H+ [cytosol] + L-Lysine [cytosol] + Phosphate [cytosol] | several | 3.6.3.21 | k141_439_14 | -
L-Lyxose transport via proton symport (periplasm) | H+ [periplasm] + L-Lyxose [periplasm] -> H+ [cytosol] + L-Lyxose [cytosol] | several | - | k141_663_21 | -
Maltohexaose transport via ABC system (periplasm) | ATP [cytosol] + H2O [cytosol] + Maltohexaose [periplasm] -> ADP [cytosol] + H+ [cytosol] + Maltohexaose [cytosol] + Phosphate [cytosol] | several | - | - | -
Mannose-6-phosphate transport via phosphate antiport (periplasm) | D-Mannose 6-phosphate [periplasm] + 2 Phosphate [cytosol] -> D-Mannose 6-phosphate [cytosol] + 2 Phosphate [periplasm] | several | - | k141_312_38 | -
Methanol reversible transport via diffusion (periplasm) | Methanol [periplasm] <-> Methanol [cytosol] | several | - | none (spontaneous) | -
1-O-methyl-Beta-D-glucuronate transport via proton symport (periplasm) | H+ [periplasm] + 1-O-methyl-Beta-D-glucuronate [periplasm] -> H+ [cytosol] + 1-O-methyl-Beta-D-glucuronate [cytosol] | several | - | k141_187_4 | -
L-methionine transport via ABC system (periplasm) | ATP [cytosol] + H2O [cytosol] + L-Methionine [periplasm] -> ADP [cytosol] + H+ [cytosol] + L-Methionine [cytosol] + Phosphate [cytosol] | several | - | k141_368_17 or k141_422_13 or k141_439_14 | -
Magnesium transport in via proton symport (periplasm) | H+ [periplasm] + Magnesium [periplasm] -> H+ [cytosol] + Magnesium [cytosol] | several | - | k141_494_27 | -
Manganese (Mn+2) transport in via proton symport (periplasm) | H+ [periplasm] + Manganese [periplasm] -> H+ [cytosol] + Manganese [cytosol] | several | - | k141_448_79 or k141_455_35 | -
Passive diffusion | M-Xylene [periplasm] <-> M-Xylene [cytosol] | several | - | - | -
Ammonia transport out via proton antiport | H+ [periplasm] + Ammonium [cytosol] -> H+ [cytosol] + Ammonium [periplasm] | several | - | k141_245_14 | -
Nickel transport out via antiport (periplasm) | H+ [periplasm] + Potassium [periplasm] + Nickel [cytosol] -> H+ [cytosol] + Potassium [cytosol] + Nickel [periplasm] | several | - | k141_261_25 or k141_68_27 or (k141_261_25 and k141_449_2) or (k141_449_2 and k141_68_27) | -
NMN permease (periplasm) | NMN [periplasm] -> NMN [cytosol] | several | - | k141_264_5 | -
Nitrate transport via ABC system (periplasm) | ATP [cytosol] + H2O [cytosol] + Nitrate [periplasm] -> ADP [cytosol] + H+ [cytosol] + Nitrate [cytosol] + Phosphate [cytosol] | several | 3.6.3.26 | k141_734_1 | -
Phosphatidate transport via ABC system (n-C12:0, periplasm) | ATP [cytosol] + H2O [cytosol] + 1,2-didodecanoyl-sn-glycerol 3-phosphate [cytosol] -> ADP [cytosol] + H+ [cytosol] + 1,2-didodecanoyl-sn-glycerol 3-phosphate [periplasm] + Phosphate [cytosol] | several | - | k141_55_8 | -
Phosphatidate transport via ABC system (n-C14:0, periplasm) | ATP [cytosol] + H2O [cytosol] + 1,2-ditetradecanoyl-sn-glycerol 3-phosphate [cytosol] -> ADP [cytosol] + H+ [cytosol] + 1,2-ditetradecanoyl-sn-glycerol 3-phosphate [periplasm] + Phosphate [cytosol] | several | - | k141_55_8 | -
Phosphatidate transport via ABC system (n-C14:1, periplasm) | ATP [cytosol] + H2O [cytosol] + 1,2-ditetradec-7-enoyl-sn-glycerol 3-phosphate [cytosol] -> ADP [cytosol] + H+ [cytosol] + 1,2-ditetradec-7-enoyl-sn-glycerol 3-phosphate [periplasm] + Phosphate [cytosol] | several | - | k141_55_8 | -
Phosphatidate transport via ABC system (n-C16:0, periplasm) | ATP [cytosol] + H2O [cytosol] + 1,2-dihexadecanoyl-sn-glycerol 3-phosphate [cytosol] -> ADP [cytosol] + H+ [cytosol] + 1,2-dihexadecanoyl-sn-glycerol 3-phosphate [periplasm] + Phosphate [cytosol] | several | - | k141_55_8 | -